Cardiolipin Biosynthesis CL(13:0/18:2(9Z,11Z)/21:0/22:0) (SMP0195637)

Organism: Homo sapiens
Category: Metabolite Pathway / Metabolic

Description
Cardiolipin (CL) is an important component of the inner mitochondrial membrane where it constitutes about 20% of the total lipid composition. It is essential for the optimal function of numerous enzymes that are involved in mitochondrial energy metabolism (Wikipedia). Cardiolipin biosynthesis occurs mainly in the mitochondria, but there also exists an alternative synthesis route for CDP-diacylglycerol that takes place in the endoplasmic reticulum. This second route may supplement this pathway. All membrane-localized enzymes are coloured dark green in the image. First, dihydroxyacetone phosphate (or glycerone phosphate) from glycolysis is used by the cytosolic enzyme glycerol-3-phosphate dehydrogenase [NAD(+)] to synthesize sn-glycerol 3-phosphate. Second, the mitochondrial outer membrane enzyme glycerol-3-phosphate acyltransferase esterifies an acyl-group to the sn-1 position of sn-glycerol 3-phosphate to form 1-acyl-sn-glycerol 3-phosphate (lysophosphatidic acid or LPA). Third, the enzyme 1-acyl-sn-glycerol-3-phosphate acyltransferase converts LPA into phosphatidic acid (PA or 1,2-diacyl-sn-glycerol 3-phosphate) by esterifying an acyl-group to the sn-2 position of the glycerol backbone. PA is then transferred to the inner mitochondrial membrane to continue cardiolipin synthesis. Fourth, magnesium-dependent phosphatidate cytidylyltransferase catalyzes the conversion of PA into CDP-diacylglycerol. Fifth, CDP-diacylglycerol--glycerol-3-phosphate 3-phosphatidyltransferase synthesizes phosphatidylglycerophosphate (PGP). Sixth, phosphatidylglycerophosphatase and protein-tyrosine phosphatase dephosphorylates PGP to form phosphatidylglycerol (PG). Last, cardiolipin synthase catalyzes the synthesis of cardiolipin by transferring a phosphatidyl group from a second CDP-diacylglycerol to PG. It requires a divalent metal cation cofactor.

References
PMID 16678169, PMID 21173190, PMID 22409430, PMID 18238778, PMID 16460752, PMID 24549054, PMID 7772607, PMID 14702039, PMID 17974005